# Carbon metabolism - Methylosinus sp. C49
KEGG pathway mecq01200
Organism: Methylosinus sp. C49 (Prokaryotes > Bacteria > Alphaproteobacteria > Methylosinus)
Genes are placed on KEGG's reference pathway by orthology. The organism may not use every step.
Class: Pathway map

[Formaldehyde assimilation, serine pathway (module M00346, complete in this genome)]
Step 1: Glycine => L-Serine. 5,10-Methylenetetrahydrofolate + Glycine + H2O <=> Tetrahydrofolate + L-Serine (R00945, EC 2.1.2.1). Catalysed by glycine hydroxymethyltransferase: glyA (MSC49_19560).
Step 2: L-Serine => Hydroxypyruvate. L-Serine + Glyoxylate <=> Hydroxypyruvate + Glycine (R00588, EC 2.6.1.45). Catalysed by alanine-glyoxylate transaminase / serine-glyoxylate transaminase / serine-pyruvate transaminase: MSC49_04680.
Step 3: Hydroxypyruvate => D-Glycerate. D-Glycerate + NAD+ <=> Hydroxypyruvate + NADH + H+ (R01388, EC 1.1.1.29). Catalysed by glycerate dehydrogenase: MSC49_04670.
Step 4: D-Glycerate => 2-Phospho-D-glycerate. D-Glycerate + ATP <=> 2-Phospho-D-glycerate + ADP (R08572, EC 2.7.1.165). Catalysed by glycerate 2-kinase: MSC49_04590.
Step 5: 2-Phospho-D-glycerate <=> Phosphoenolpyruvate. 2-Phospho-D-glycerate <=> Phosphoenolpyruvate + H2O (R00658, EC 4.2.1.11). Catalysed by enolase 1/2/3: eno (MSC49_11820).
Step 6: Phosphoenolpyruvate => Oxaloacetate. Orthophosphate + Oxaloacetate <=> H2O + Phosphoenolpyruvate + CO2 (R00345, EC 4.1.1.31). Catalysed by phosphoenolpyruvate carboxylase: MSC49_04620, ppc (MSC49_21690).
Step 7: Oxaloacetate <=> (S)-Malate. (S)-Malate + NAD+ <=> Oxaloacetate + NADH + H+ (R00342, EC 1.1.1.37). Catalysed by malate dehydrogenase: mdh (MSC49_14330).
Step 8: (S)-Malate => L-Malyl-CoA. ATP + (S)-Malate + CoA <=> ADP + Orthophosphate + L-Malyl-CoA (R01256, EC 6.2.1.9). Catalysed by malate-CoA ligase subunit alpha: MSC49_04630; malate-CoA ligase subunit beta: sucC_1 (MSC49_04640).
Step 9: L-Malyl-CoA <=> Glyoxylate. L-Malyl-CoA <=> Acetyl-CoA + Glyoxylate (R00473, EC 4.1.3.24). Catalysed by malyl-CoA/(S)-citramalyl-CoA lyase: MSC49_04610, mclA (MSC49_35030).
Step 10: Glyoxylate => Glycine. Reaction R00588 (MSC49_04680), as in step 2 of module M00346.

[Citrate cycle (TCA cycle, Krebs cycle) (module M00009, complete in this genome)]
Step 1: Acetyl-CoA + Oxaloacetate <=> Citrate. Citrate + CoA <=> Acetyl-CoA + H2O + Oxaloacetate (R00351, EC 2.3.3.1). Catalysed by citrate synthase: gltA (MSC49_25680).
Step 2: Citrate => Isocitrate. Citrate <=> cis-Aconitate + H2O (R01325, EC 4.2.1.3). Catalysed by aconitate hydratase A / 2-methylisocitrate dehydratase: MSC49_05040. Then: Isocitrate <=> cis-Aconitate + H2O (R01900, EC 4.2.1.3). Catalysed by aconitate hydratase A / 2-methylisocitrate dehydratase: MSC49_05040. Alternatively: Citrate <=> Isocitrate (R01324, EC 4.2.1.3). Catalysed by aconitate hydratase A / 2-methylisocitrate dehydratase: MSC49_05040.
Step 3: Isocitrate => 2-Oxoglutarate. Isocitrate + NADP+ <=> Oxalosuccinate + NADPH + H+ (R01899, EC 1.1.1.42). Catalysed by isocitrate dehydrogenase: icdA (MSC49_24790). Then: Oxalosuccinate <=> 2-Oxoglutarate + CO2 (R00268, EC 1.1.1.42). Catalysed by isocitrate dehydrogenase: icdA. Alternatively: Isocitrate + NADP+ <=> 2-Oxoglutarate + CO2 + NADPH + H+ (R00267, EC 1.1.1.42). Catalysed by isocitrate dehydrogenase: icdA.
Step 4: 2-Oxoglutarate + Enzyme N6-(lipoyl)lysine => [Dihydrolipoyllysine-residue succinyltransferase] S-succinyldihydrolipoyllysine. 2-Oxoglutarate + Thiamin diphosphate <=> 3-Carboxy-1-hydroxypropyl-ThPP + CO2 (R00621, EC 1.2.4.2). Catalysed by 2-oxoglutarate dehydrogenase E1 component: sucA (MSC49_15160). Then: 3-Carboxy-1-hydroxypropyl-ThPP + Enzyme N6-(lipoyl)lysine <=> [Dihydrolipoyllysine-residue succinyltransferase] S-succinyldihydrolipoyllysine + Thiamin diphosphate (R03316, EC 1.2.4.2). Catalysed by 2-oxoglutarate dehydrogenase E1 component: sucA. Alternatively: 2-Oxoglutarate + Enzyme N6-(lipoyl)lysine <=> [Dihydrolipoyllysine-residue succinyltransferase] S-succinyldihydrolipoyllysine + CO2 (R01700, EC 1.2.4.2). Catalysed by 2-oxoglutarate dehydrogenase E1 component: sucA.
Step 5: [Dihydrolipoyllysine-residue succinyltransferase] S-succinyldihydrolipoyllysine => Succinyl-CoA + Enzyme N6-(dihydrolipoyl)lysine. Succinyl-CoA + Enzyme N6-(dihydrolipoyl)lysine <=> CoA + [Dihydrolipoyllysine-residue succinyltransferase] S-succinyldihydrolipoyllysine (R02570, EC 2.3.1.61). Catalysed by 2-oxoglutarate dehydrogenase E2 component (dihydrolipoamide succinyltransferase): sucB2 (MSC49_15170).
Step 6: Enzyme N6-(dihydrolipoyl)lysine => Enzyme N6-(lipoyl)lysine. Enzyme N6-(dihydrolipoyl)lysine + NAD+ <=> Enzyme N6-(lipoyl)lysine + NADH + H+ (R07618, EC 1.8.1.4). Catalysed by dihydrolipoyl dehydrogenase: lpdA2 (MSC49_07820), lpdA1 (MSC49_17140).
Step 7: Succinyl-CoA <=> Succinate. ATP + Succinate + CoA <=> ADP + Orthophosphate + Succinyl-CoA (R00405, EC 6.2.1.5). Catalysed by succinyl-CoA synthetase alpha subunit: sucD (MSC49_15150); succinyl-CoA synthetase beta subunit: sucC_2 (MSC49_14320).
Step 8: Succinate <=> Fumarate. Quinone + Succinate <=> Hydroquinone + Fumarate (R02164, EC 1.3.5.1). Catalysed by succinate dehydrogenase flavoprotein subunit: sdhA (MSC49_18230); succinate dehydrogenase iron-sulfur subunit: sdhB (MSC49_18260); succinate dehydrogenase cytochrome b subunit: MSC49_18210; succinate dehydrogenase membrane anchor subunit: sdhD (MSC49_18220).
Step 9: Fumarate <=> (S)-Malate. (S)-Malate <=> Fumarate + H2O (R01082, EC 4.2.1.2). Catalysed by fumarate hydratase, class II: fumC1 (MSC49_05860).
Step 10: (S)-Malate <=> Oxaloacetate. Reaction R00342 (mdh), as in step 7 of module M00346.

[Glycolysis, core module involving three-carbon compounds (module M00002, complete in this genome)]
Step 1: Glycerone phosphate <=> D-Glyceraldehyde 3-phosphate. D-Glyceraldehyde 3-phosphate <=> Glycerone phosphate (R01015, EC 5.3.1.1). Catalysed by triosephosphate isomerase (TIM): tpiA (MSC49_23360).
Step 2: D-Glyceraldehyde 3-phosphate <=> 3-Phospho-D-glyceroyl phosphate. D-Glyceraldehyde 3-phosphate + Orthophosphate + NAD+ <=> 3-Phospho-D-glyceroyl phosphate + NADH + H+ (R01061, EC 1.2.1.12). Catalysed by glyceraldehyde 3-phosphate dehydrogenase (phosphorylating): MSC49_00210.
Step 3: 3-Phospho-D-glyceroyl phosphate <=> 3-Phospho-D-glycerate. ATP + 3-Phospho-D-glycerate <=> ADP + 3-Phospho-D-glyceroyl phosphate (R01512, EC 2.7.2.3). Catalysed by phosphoglycerate kinase: pgk (MSC49_00180).
Step 4: 3-Phospho-D-glycerate <=> 2-Phospho-D-glycerate. 2-Phospho-D-glycerate <=> 3-Phospho-D-glycerate (R01518, EC 5.4.2.11). Catalysed by 2,3-bisphosphoglycerate-dependent phosphoglycerate mutase: gpmA (MSC49_18740); 2,3-bisphosphoglycerate-dependent phosphoglycerate mutase: MSC49_33670.
Step 5: 2-Phospho-D-glycerate <=> Phosphoenolpyruvate. Reaction R00658 (eno), as in step 5 of module M00346.
Step 6: Phosphoenolpyruvate => Pyruvate. ATP + Pyruvate <=> ADP + Phosphoenolpyruvate (R00200, EC 2.7.1.40). Catalysed by pyruvate kinase: pykA (MSC49_22620), MSC49_31290.

[Glycine cleavage system (module M00621, complete in this genome)]
Step 1: Glycine + Lipoylprotein <=> [Protein]-S8-aminomethyldihydrolipoyllysine + CO2 (R03425, EC 1.4.4.2). Catalysed by glycine cleavage system P protein (glycine dehydrogenase) subunit 1: gcvPA (MSC49_11500); glycine cleavage system P protein (glycine dehydrogenase) subunit 2: MSC49_11510.
Step 2: [Protein]-S8-aminomethyldihydrolipoyllysine + Tetrahydrofolate <=> Dihydrolipoylprotein + 5,10-Methylenetetrahydrofolate + Ammonia (R04125, EC 2.1.2.10). Catalysed by glycine cleavage system T protein (aminomethyltransferase): gcvT2 (MSC49_11480).
Step 3: Dihydrolipoylprotein => Lipoylprotein. Dihydrolipoylprotein + NAD+ <=> Lipoylprotein + NADH + H+ (R03815, EC 1.8.1.4). Catalysed by dihydrolipoyl dehydrogenase: lpdA2, lpdA1.
Step 4: From the substrate of step 2: Glycine + Tetrahydrofolate => Ammonia + 5,10-Methylenetetrahydrofolate. Glycine + Tetrahydrofolate + NAD+ <=> 5,10-Methylenetetrahydrofolate + Ammonia + CO2 + NADH + H+ (R01221, EC 1.4.1.27). Catalysed by glycine cleavage system P protein (glycine dehydrogenase) subunit 1: gcvPA; glycine cleavage system P protein (glycine dehydrogenase) subunit 2: MSC49_11510; dihydrolipoyl dehydrogenase: lpdA2, lpdA1; glycine cleavage system T protein (aminomethyltransferase): gcvT2; glycine cleavage system H protein: gcvH (MSC49_11490).

[Serine biosynthesis, glycerate-3P => serine (module M00020, complete in this genome)]
Step 1: 3-Phospho-D-glycerate => 3-Phosphonooxypyruvate. 3-Phospho-D-glycerate + NAD+ <=> 3-Phosphonooxypyruvate + NADH + H+ (R01513, EC 1.1.1.95). Catalysed by D-3-phosphoglycerate dehydrogenase / 2-oxoglutarate reductase: serA (MSC49_13750).
Step 2: 3-Phosphonooxypyruvate => O-Phospho-L-serine. O-Phospho-L-serine + 2-Oxoglutarate <=> 3-Phosphonooxypyruvate + L-Glutamate (R04173, EC 2.6.1.52). Catalysed by phosphoserine aminotransferase: MSC49_13760.
Step 3: O-Phospho-L-serine => L-Serine. O-Phospho-L-serine + H2O <=> L-Serine + Orthophosphate (R00582, EC 3.1.3.3). Catalysed by phosphoserine phosphatase: serB (MSC49_27550).

[Propanoyl-CoA metabolism, propanoyl-CoA => succinyl-CoA (module M00741, complete in this genome)]
Step 1: Propanoyl-CoA => (S)-Methylmalonyl-CoA. ATP + Propanoyl-CoA + HCO3- <=> ADP + Orthophosphate + (S)-Methylmalonyl-CoA (R01859, EC 6.4.1.3). Catalysed by propionyl-CoA carboxylase alpha subunit: pccA (MSC49_22850); propionyl-CoA carboxylase beta subunit: MSC49_34060.
Step 2: (S)-Methylmalonyl-CoA => (R)-Methylmalonyl-CoA. (R)-Methylmalonyl-CoA <=> (S)-Methylmalonyl-CoA (R02765, EC 5.1.99.1). Catalysed by methylmalonyl-CoA/ethylmalonyl-CoA epimerase: MSC49_28080.
Step 3: (R)-Methylmalonyl-CoA <=> Succinyl-CoA (R00833, EC 5.4.99.2). Catalysed by methylmalonyl-CoA mutase: mutA_1 (MSC49_33170), mutA_2 (MSC49_35790).

[Methane oxidation, methanotroph, methane => formaldehyde (module M00174, complete in this genome)]
Step 1: Methane => Methanol. Methane + Oxygen + NADH + H+ <=> Methanol + NAD+ + H2O (R01142, EC 1.14.13.25). Catalysed by methane monooxygenase component A alpha chain: MSC49_12830; methane monooxygenase component A beta chain: MSC49_12820; methane monooxygenase component A gamma chain: MSC49_12800; methane monooxygenase regulatory protein B: MSC49_12810; methane monooxygenase component C: MSC49_12780; methane monooxygenase component D: MSC49_12790. Alternatively: Methane + Hydroquinone + Oxygen <=> Methanol + Quinone + H2O (R09518, EC 1.14.18.3). Catalysed by methane monooxygenase subunit A: MSC49_20790, MSC49_22310, MSC49_34660; methane/ammonia monooxygenase subunit B: MSC49_20800, MSC49_22320, MSC49_34650; methane/ammonia monooxygenase subunit C: MSC49_20780, MSC49_21410, MSC49_22300, MSC49_34670.
Step 2: Methanol => Formaldehyde. Methanol + 2 Ferricytochrome cL <=> Formaldehyde + 2 Ferrocytochrome cL + 2 H+ (R01146, EC 1.1.2.7). Catalysed by methanol dehydrogenase (cytochrome c) subunit 1: mxaF'_1 (MSC49_09370); methanol dehydrogenase (cytochrome c) subunit 2: MSC49_09340.

[Cysteine biosynthesis, serine => cysteine (module M00021, complete in this genome)]
Step 1: L-Serine => O-Acetyl-L-serine. L-Serine + Acetyl-CoA <=> O-Acetyl-L-serine + CoA (R00586, EC 2.3.1.30). Catalysed by serine O-acetyltransferase: MSC49_05640, cysE_1 (MSC49_11410), cysE_2 (MSC49_11530), MSC49_17730.
Step 2: O-Acetyl-L-serine + Hydrogen sulfide => L-Cysteine. O-Acetyl-L-serine + Hydrogen sulfide <=> L-Cysteine + Acetate (R00897, EC 2.5.1.47). Catalysed by cysteine synthase: cysK2 (MSC49_24150), MSC49_30270.

[Phosphate acetyltransferase-acetate kinase pathway, acetyl-CoA => acetate (module M00579, complete in this genome)]
Step 1: Acetyl-CoA <=> Acetyl phosphate. Acetyl-CoA + Orthophosphate <=> CoA + Acetyl phosphate (R00230, EC 2.3.1.8). Catalysed by phosphate acetyltransferase: MSC49_13970.
Step 2: Acetyl phosphate <=> Acetate. ATP + Acetate <=> ADP + Acetyl phosphate (R00315, EC 2.7.2.1). Catalysed by acetate kinase: ackA (MSC49_13960).

[CAM (Crassulacean acid metabolism), light (module M00169, complete in this genome)]
Step 1: (S)-Malate <=> Pyruvate + CO2. (S)-Malate + NADP+ <=> Pyruvate + CO2 + NADPH + H+ (R00216, EC 1.1.1.40). Catalysed by malate dehydrogenase (oxaloacetate-decarboxylating)(NADP+): MSC49_07390.
Step 2: Pyruvate => Phosphoenolpyruvate. ATP + Pyruvate + Orthophosphate <=> AMP + Phosphoenolpyruvate + Diphosphate (R00206, EC 2.7.9.1). Catalysed by pyruvate, orthophosphate dikinase: ppdK (MSC49_19780).

[Ethylmalonyl pathway (module M00373, partly present)]
Step 1: Acetyl-CoA <=> Acetoacetyl-CoA. 2 Acetyl-CoA <=> CoA + Acetoacetyl-CoA (R00238, EC 2.3.1.9). Catalysed by acetyl-CoA C-acetyltransferase: MSC49_08750, phbA (MSC49_18310), thlA (MSC49_32460), MSC49_35310.
Step 2: Acetoacetyl-CoA <=> (R)-3-Hydroxybutanoyl-CoA. (R)-3-Hydroxybutanoyl-CoA + NADP+ <=> Acetoacetyl-CoA + NADPH + H+ (R01977, EC 1.1.1.36). Catalysed by acetoacetyl-CoA reductase: phbB (MSC49_18320).
Step 3: (R)-3-Hydroxybutanoyl-CoA <=> Crotonoyl-CoA. (R)-3-Hydroxybutanoyl-CoA <=> Crotonoyl-CoA + H2O (R03027, EC 4.2.1.55). Catalysed by 3-hydroxybutyryl-CoA dehydratase: MSC49_04870.
Step 4: Crotonoyl-CoA => (2S)-Ethylmalonyl-CoA. (2S)-Ethylmalonyl-CoA + NADP+ <=> Crotonoyl-CoA + CO2 + NADPH + H+ (R09291, EC 1.3.1.85). Catalysed by crotonyl-CoA carboxylase/reductase: MSC49_03180.
Step 5: (2S)-Ethylmalonyl-CoA <=> (2R)-Ethylmalonyl-CoA (R09979, EC 5.1.99.1). Catalysed by methylmalonyl-CoA/ethylmalonyl-CoA epimerase: MSC49_28080.
Step 6: (2R)-Ethylmalonyl-CoA <=> (2S)-Methylsuccinyl-CoA (R09292, EC 5.4.99.63). Catalysed by ethylmalonyl-CoA mutase: MSC49_02790.
Step 7: (2S)-Methylsuccinyl-CoA => 2-Methylfumaryl-CoA. (2S)-Methylsuccinyl-CoA + Electron-transferring flavoprotein <=> 2-Methylfumaryl-CoA + Reduced electron-transferring flavoprotein (R09293, EC 1.3.8.12). Catalysed by (2S)-methylsuccinyl-CoA dehydrogenase: MSC49_02720.
Step 8: 2-Methylfumaryl-CoA <=> L-erythro-3-Methylmalyl-CoA. L-erythro-3-Methylmalyl-CoA <=> 2-Methylfumaryl-CoA + H2O (R05076, EC 4.2.1.148). Catalysed by 2-methylfumaryl-CoA hydratase: MSC49_27390.
Step 9: L-erythro-3-Methylmalyl-CoA <=> Propanoyl-CoA + Glyoxylate. Propanoyl-CoA + Glyoxylate <=> L-erythro-3-Methylmalyl-CoA (R00934, EC 4.1.3.24). Catalysed by malyl-CoA/(S)-citramalyl-CoA lyase: MSC49_04610, mclA.
Step 10: Glyoxylate <=> L-Malyl-CoA. Reaction R00473 (MSC49_04610, mclA), as in step 9 of module M00346.
Step 11: L-Malyl-CoA => (S)-Malate. Reaction R10612. No gene is listed for this step.
Step 12: From the product of step 9: Propanoyl-CoA => (S)-Methylmalonyl-CoA. Reaction R01859 (pccA, MSC49_34060), as in step 1 of module M00741.
Step 13: (S)-Methylmalonyl-CoA => (R)-Methylmalonyl-CoA. Reaction R02765 (MSC49_28080), as in step 2 of module M00741.
Step 14: (R)-Methylmalonyl-CoA => Succinyl-CoA. Reaction R00833 (mutA_1, mutA_2), as in step 3 of module M00741.

[Reductive pentose phosphate cycle (Calvin cycle) (module M00165, partly present)]
Step 1: CO2 + D-Ribulose 1,5-bisphosphate => 3-Phospho-D-glycerate. Reaction R00024. No gene is listed for this step.
Step 2: 3-Phospho-D-glycerate <=> 3-Phospho-D-glyceroyl phosphate. Reaction R01512 (pgk), as in step 3 of module M00002.
Step 3: 3-Phospho-D-glyceroyl phosphate <=> D-Glyceraldehyde 3-phosphate. Reaction R01061 (MSC49_00210), as in step 2 of module M00002.
Step 4: D-Glyceraldehyde 3-phosphate <=> Glycerone phosphate. Reaction R01015 (tpiA), as in step 1 of module M00002.
Step 5: D-Glyceraldehyde 3-phosphate + Glycerone phosphate <=> D-Fructose 1,6-bisphosphate. D-Fructose 1,6-bisphosphate <=> Glycerone phosphate + D-Glyceraldehyde 3-phosphate (R01068, EC 4.1.2.13). Catalysed by fructose-bisphosphate aldolase, class II: MSC49_31260.
Step 6: D-Fructose 1,6-bisphosphate => D-Fructose 6-phosphate. D-Fructose 1,6-bisphosphate + H2O <=> D-Fructose 6-phosphate + Orthophosphate (R00762, EC 3.1.3.11). Catalysed by fructose-1,6-bisphosphatase II / sedoheptulose-1,7-bisphosphatase: MSC49_29630.
Step 7: D-Fructose 6-phosphate + D-Glyceraldehyde 3-phosphate <=> D-Erythrose 4-phosphate + D-Xylulose 5-phosphate (R01067, EC 2.2.1.1). Catalysed by transketolase: MSC49_29370, MSC49_29380, MSC49_31250.
Step 8: D-Erythrose 4-phosphate + Glycerone phosphate => Sedoheptulose 1,7-bisphosphate. Sedoheptulose 1,7-bisphosphate <=> Glycerone phosphate + D-Erythrose 4-phosphate (R01829, EC 4.1.2.13). Catalysed by fructose-bisphosphate aldolase, class II: MSC49_31260.
Step 9: From the product of step 7: D-Erythrose 4-phosphate + D-Fructose 6-phosphate <=> Sedoheptulose 7-phosphate + D-Glyceraldehyde 3-phosphate. Reaction R08575. No gene is listed for this step.
Step 10: From the product of step 8: Sedoheptulose 1,7-bisphosphate => Sedoheptulose 7-phosphate. Sedoheptulose 1,7-bisphosphate + H2O <=> Sedoheptulose 7-phosphate + Orthophosphate (R01845, EC 3.1.3.11, 3.1.3.37). Catalysed by fructose-1,6-bisphosphatase II / sedoheptulose-1,7-bisphosphatase: MSC49_29630.
Step 11: Sedoheptulose 7-phosphate + D-Glyceraldehyde 3-phosphate <=> D-Ribose 5-phosphate + D-Xylulose 5-phosphate (R01641, EC 2.2.1.1). Catalysed by transketolase: MSC49_29370, MSC49_29380, MSC49_31250.
Step 12: D-Ribose 5-phosphate <=> D-Ribulose 5-phosphate (R01056, EC 5.3.1.6). Catalysed by ribose 5-phosphate isomerase A: rpiA (MSC49_01920).
Step 13: From the product of step 11: D-Xylulose 5-phosphate <=> D-Ribulose 5-phosphate. D-Ribulose 5-phosphate <=> D-Xylulose 5-phosphate (R01529, EC 5.1.3.1). Catalysed by ribulose-phosphate 3-epimerase: rpe (MSC49_31280).
Step 14: D-Ribulose 5-phosphate => D-Ribulose 1,5-bisphosphate. ATP + D-Ribulose 5-phosphate <=> ADP + D-Ribulose 1,5-bisphosphate (R01523, EC 2.7.1.19). Catalysed by phosphoribulokinase: cbbP (MSC49_31240).

[3-Hydroxypropionate bi-cycle (module M00376, partly present)]
Step 1: Acetyl-CoA => Malonyl-CoA. ATP + Acetyl-CoA + HCO3- <=> ADP + Orthophosphate + Malonyl-CoA (R00742, EC 6.4.1.2). Catalysed by acetyl-CoA carboxylase, biotin carboxylase subunit: accC (MSC49_32540); acetyl-CoA carboxylase carboxyl transferase subunit alpha: accA (MSC49_13670); acetyl-CoA carboxylase carboxyl transferase subunit beta: accD (MSC49_01030); acetyl-CoA carboxylase biotin carboxyl carrier protein: accB (MSC49_32550).
Step 2: Malonyl-CoA => 3-Oxopropanoate. Reaction R00740. No gene is listed for this step.
Step 3: 3-Oxopropanoate => 3-Hydroxypropanoate. Reaction R09289. No gene is listed for this step.
Step 4: 3-Hydroxypropanoate => 3-Hydroxypropionyl-CoA. Reaction R09286. No gene is listed for this step.
Step 5: 3-Hydroxypropionyl-CoA => Propenoyl-CoA. 3-Hydroxypropionyl-CoA <=> Propenoyl-CoA + H2O (R03045, EC 4.2.1.17). Catalysed by 3-hydroxyacyl-CoA dehydrogenase / enoyl-CoA hydratase / 3-hydroxybutyryl-CoA epimerase: fadB (MSC49_35300).
Step 6: Propenoyl-CoA => Propanoyl-CoA. Reaction R00919. No gene is listed for this step.
Step 7: Propanoyl-CoA => (S)-Methylmalonyl-CoA. Reaction R01859 (pccA, MSC49_34060), as in step 1 of module M00741.
Step 8: (S)-Methylmalonyl-CoA => (R)-Methylmalonyl-CoA. Reaction R02765 (MSC49_28080), as in step 2 of module M00741.
Step 9: (R)-Methylmalonyl-CoA => Succinyl-CoA. Reaction R00833 (mutA_1, mutA_2), as in step 3 of module M00741.
Step 10: Succinyl-CoA <=> Succinate. Reaction R00406. No gene is listed for this step.
Step 11: Succinate <=> Fumarate. Reaction R02164 (sdhA, sdhB, MSC49_18210, sdhD), as in step 8 of module M00009.
Step 12: Fumarate <=> (S)-Malate. Reaction R01082 (fumC1), as in step 9 of module M00009.
Step 13: (S)-Malate <=> L-Malyl-CoA. Reaction R00406. No gene is listed for this step.
Step 14: L-Malyl-CoA <=> Acetyl-CoA + Glyoxylate. Reaction R00473 (MSC49_04610, mclA), as in step 9 of module M00346.
Step 15: From the product of step 6: Propanoyl-CoA <=> L-erythro-3-Methylmalyl-CoA. Reaction R00934 (MSC49_04610, mclA), as in step 9 of module M00373.
Step 16: L-erythro-3-Methylmalyl-CoA <=> 2-Methylfumaryl-CoA. Reaction R05076 (MSC49_27390), as in step 8 of module M00373.
Step 17: 2-Methylfumaryl-CoA => 3-Methylfumaryl-CoA. Reaction R09283. No gene is listed for this step.
Step 18: 3-Methylfumaryl-CoA => (3S)-Citramalyl-CoA. Reaction R09282. No gene is listed for this step.
Step 19: (3S)-Citramalyl-CoA <=> Acetyl-CoA + Pyruvate (R00237, EC 4.1.3.25). Catalysed by malyl-CoA/(S)-citramalyl-CoA lyase: MSC49_04610, mclA.

[Glycolysis (Embden-Meyerhof pathway), glucose => pyruvate (module M00001, partly present)]
Step 1: alpha-D-Glucose => alpha-D-Glucose 6-phosphate. Reaction R01786 or R02189 or R09085. No gene is listed for this step.
Step 2: alpha-D-Glucose 6-phosphate <=> D-Fructose 6-phosphate (R13199, EC 5.3.1.9). Catalysed by glucose-6-phosphate isomerase: pgi (MSC49_20740).
Step 3: D-Fructose 6-phosphate => D-Fructose 1,6-bisphosphate. ATP + D-Fructose 6-phosphate <=> ADP + D-Fructose 1,6-bisphosphate (R00756, EC 2.7.1.11). Catalysed by ATP-dependent phosphofructokinase / diphosphate-dependent phosphofructokinase: pfp (MSC49_34110).
Step 4: D-Fructose 1,6-bisphosphate <=> Glycerone phosphate + D-Glyceraldehyde 3-phosphate. Reaction R01068 (MSC49_31260), as in step 5 of module M00165.
Step 5: Glycerone phosphate <=> D-Glyceraldehyde 3-phosphate. Reaction R01015 (tpiA), as in step 1 of module M00002.
Step 6: D-Glyceraldehyde 3-phosphate <=> 3-Phospho-D-glyceroyl phosphate. Reaction R01061 (MSC49_00210), as in step 2 of module M00002.
Step 7: 3-Phospho-D-glyceroyl phosphate <=> 3-Phospho-D-glycerate. Reaction R01512 (pgk), as in step 3 of module M00002.
Step 8: 3-Phospho-D-glycerate <=> 2-Phospho-D-glycerate. Reaction R01518 (gpmA, MSC49_33670), as in step 4 of module M00002.
Step 9: 2-Phospho-D-glycerate <=> Phosphoenolpyruvate. Reaction R00658 (eno), as in step 5 of module M00346.
Step 10: Phosphoenolpyruvate => Pyruvate. Reaction R00200 (pykA, MSC49_31290), as in step 6 of module M00002.

[Methylcitrate cycle (module M00982, partly present)]
Step 1: Oxaloacetate + Propanoyl-CoA <=> 2-Methylcitrate. Reaction R00931. No gene is listed for this step.
Step 2: 2-Methylcitrate => 2-Methyl-trans-aconitate. Reaction R11263. No gene is listed for this step.
Step 3: 2-Methyl-trans-aconitate => (Z)-But-2-ene-1,2,3-tricarboxylate. Reaction R11264. No gene is listed for this step.
  Alternative to steps 2-3: 2-Methylcitrate => (Z)-But-2-ene-1,2,3-tricarboxylate. 2-Methylcitrate <=> (Z)-But-2-ene-1,2,3-tricarboxylate + H2O (R04424, EC 4.2.1.79). Catalysed by 2-methylcitrate dehydratase: MSC49_22740.
Step 4: (Z)-But-2-ene-1,2,3-tricarboxylate <=> (2S,3R)-3-Hydroxybutane-1,2,3-tricarboxylate. (2S,3R)-3-Hydroxybutane-1,2,3-tricarboxylate <=> (Z)-But-2-ene-1,2,3-tricarboxylate + H2O (R04425, EC 4.2.1.99). Catalysed by aconitate hydratase A / 2-methylisocitrate dehydratase: MSC49_05040.
Step 5: (2S,3R)-3-Hydroxybutane-1,2,3-tricarboxylate <=> Succinate. Reaction R00409. No gene is listed for this step.
Step 6: Succinate <=> Fumarate. Reaction R02164 (sdhA, sdhB, MSC49_18210, sdhD), as in step 8 of module M00009.
Step 7: Fumarate <=> (S)-Malate. Reaction R01082 (fumC1), as in step 9 of module M00009.
Step 8: (S)-Malate <=> Oxaloacetate. Reaction R00342 (mdh), as in step 7 of module M00346.

[Further reactions]
  Crotonoyl-CoA <=> (S)-3-Hydroxybutanoyl-CoA. (S)-3-Hydroxybutanoyl-CoA <=> Crotonoyl-CoA + H2O (R03026, EC 4.2.1.17). Catalysed by 3-hydroxyacyl-CoA dehydrogenase / enoyl-CoA hydratase / 3-hydroxybutyryl-CoA epimerase: fadB.
  (S)-3-Hydroxybutanoyl-CoA <=> Acetoacetyl-CoA. (S)-3-Hydroxybutanoyl-CoA + NAD+ <=> Acetoacetyl-CoA + NADH + H+ (R01975, EC 1.1.1.35). Catalysed by 3-hydroxyacyl-CoA dehydrogenase / enoyl-CoA hydratase / 3-hydroxybutyryl-CoA epimerase: fadB.
  Pyruvate => Phosphoenolpyruvate. ATP + Pyruvate + H2O <=> AMP + Phosphoenolpyruvate + Orthophosphate (R00199, EC 2.7.9.2). Catalysed by pyruvate, water dikinase: ppsA (MSC49_41900).
  Glyoxylate + L-Glutamate => 2-Oxoglutarate + Glycine. Glycine + 2-Oxoglutarate <=> Glyoxylate + L-Glutamate (R00372, EC 2.6.1.44). Catalysed by alanine-glyoxylate transaminase / serine-glyoxylate transaminase / serine-pyruvate transaminase: MSC49_04680.
  Glyoxylate => Glycine. L-Alanine + Glyoxylate <=> Pyruvate + Glycine (R00369, EC 2.6.1.44). Catalysed by alanine-glyoxylate transaminase / serine-glyoxylate transaminase / serine-pyruvate transaminase: MSC49_04680.
  CO2 <=> Formylmethanofuran. Formylmethanofuran + 2 Oxidized ferredoxin + H2O <=> Methanofuran + 2 Reduced ferredoxin + CO2 + 2 H+ (R03015, EC 1.2.7.12). Catalysed by formylmethanofuran dehydrogenase subunit A: MSC49_09100, MSC49_09110; formylmethanofuran dehydrogenase subunit B: MSC49_09090; formylmethanofuran dehydrogenase subunit C: MSC49_09130.
  Formylmethanofuran => 5-Formyl-5,6,7,8-tetrahydromethanopterin. Formylmethanofuran + 5,6,7,8-Tetrahydromethanopterin <=> Methanofuran + 5-Formyl-5,6,7,8-tetrahydromethanopterin (R03390, EC 2.3.1.101). Catalysed by formylmethanofuran--tetrahydromethanopterin N-formyltransferase: ffsA (MSC49_09120).
  5-Formyl-5,6,7,8-tetrahydromethanopterin <=> 5,10-Methenyltetrahydromethanopterin. 5,10-Methenyltetrahydromethanopterin + H2O <=> 5-Formyl-5,6,7,8-tetrahydromethanopterin + H+ (R03464, EC 3.5.4.27). Catalysed by methenyltetrahydromethanopterin cyclohydrolase: mch (MSC49_12090).
  Acetate => Acetyl-CoA. ATP + Acetate + CoA <=> AMP + Diphosphate + Acetyl-CoA (R00235, EC 6.2.1.1). Catalysed by acetyl-CoA synthetase: acsA (MSC49_06060).
  Formate + Tetrahydrofolate => 10-Formyltetrahydrofolate. Tetrahydrofolate + Formate + ATP <=> ADP + Orthophosphate + 10-Formyltetrahydrofolate (R00943, EC 6.3.4.3). Catalysed by formate--tetrahydrofolate ligase: fhs (MSC49_04690).
  10-Formyltetrahydrofolate => 5,10-Methenyltetrahydrofolate. 5,10-Methenyltetrahydrofolate + H2O <=> 10-Formyltetrahydrofolate + H+ (R01655, EC 3.5.4.9). Catalysed by methylenetetrahydrofolate dehydrogenase (NADP+) / methenyltetrahydrofolate cyclohydrolase: folD (MSC49_27920); methenyltetrahydrofolate cyclohydrolase: MSC49_04650.
  5,10-Methenyltetrahydrofolate => 5,10-Methylenetetrahydrofolate. 5,10-Methylenetetrahydrofolate + NADP+ <=> 5,10-Methenyltetrahydrofolate + NADPH (R01220, EC 1.5.1.5). Catalysed by methylenetetrahydrofolate dehydrogenase (NADP+) / methenyltetrahydrofolate cyclohydrolase: folD.
  5,10-Methylenetetrahydrofolate => 5-Methyltetrahydrofolate. 5-Methyltetrahydrofolate + NAD+ <=> 5,10-Methylenetetrahydrofolate + NADH + H+ (R07168, EC 1.5.1.54). Catalysed by methylenetetrahydrofolate reductase (NADH): metF (MSC49_35200).
  D-Ribose 5-phosphate <=> 5-Phospho-alpha-D-ribose 1-diphosphate. ATP + D-Ribose 5-phosphate <=> AMP + 5-Phospho-alpha-D-ribose 1-diphosphate (R01049, EC 2.7.6.1). Catalysed by ribose-phosphate pyrophosphokinase: MSC49_08260, prs (MSC49_34310).
  2-Oxoglutarate <=> L-Glutamate. L-Glutamate + NADP+ + H2O <=> 2-Oxoglutarate + Ammonia + NADPH + H+ (R00248, EC 1.4.1.3). Catalysed by glutamate dehydrogenase (NAD(P)+): MSC49_08740.
  Pyruvate => Acetyl-CoA. Pyruvate + CoA + NAD+ <=> Acetyl-CoA + CO2 + NADH + H+ (R00209, EC 1.2.1.104). Catalysed by pyruvate dehydrogenase E1 component subunit alpha: pdhA (MSC49_30200); pyruvate dehydrogenase E1 component subunit beta: MSC49_30170; dihydrolipoyl dehydrogenase: lpdA2, lpdA1; pyruvate dehydrogenase E2 component (dihydrolipoyllysine-residue acetyltransferase): MSC49_30160.
  (S)-3-Hydroxybutanoyl-CoA <=> Acetoacetyl-CoA. (S)-3-Hydroxybutanoyl-CoA + NADP+ <=> Acetoacetyl-CoA + NADPH + H+ (R01976, EC 1.1.1.157). Catalysed by 3-hydroxybutyryl-CoA dehydrogenase: hbdA (MSC49_02310).
  2-Oxoglutarate => Succinyl-CoA. 2-Oxoglutarate + CoA + NAD+ <=> Succinyl-CoA + CO2 + NADH + H+ (R08549, EC 1.2.1.105). Catalysed by 2-oxoglutarate dehydrogenase E1 component: sucA; dihydrolipoyl dehydrogenase: lpdA2, lpdA1; 2-oxoglutarate dehydrogenase E2 component (dihydrolipoamide succinyltransferase): sucB2.
  alpha-D-Glucose 6-phosphate <=> beta-D-Fructose 6-phosphate (R02740, EC 5.3.1.9). Catalysed by glucose-6-phosphate isomerase: pgi.
  L-Serine => Ammonia + Pyruvate. L-Serine <=> Pyruvate + Ammonia (R00220, EC 4.3.1.19). Catalysed by threonine dehydratase: MSC49_11960.
  Formylmethanofuran => Formate. Formylmethanofuran + H2O <=> Formate + Methanofuran (R08060, EC 1.2.7.12). Catalysed by formylmethanofuran dehydrogenase subunit A: MSC49_09100, MSC49_09110; formylmethanofuran dehydrogenase subunit B: MSC49_09090; formylmethanofuran dehydrogenase subunit C: MSC49_09130.
  Formate => CO2. Formate + NAD+ <=> H+ + CO2 + NADH (R00519, EC 1.17.1.9). Catalysed by formate dehydrogenase major subunit: fdsA (MSC49_07500), MSC49_20610, fdhF (MSC49_21590); formate dehydrogenase iron-sulfur subunit: fdsB (MSC49_21580); formate dehydrogenase subunit delta: MSC49_21610; formate dehydrogenase subunit gamma: nuoE_1 (MSC49_21570); formate dehydrogenase beta subunit: MSC49_20600.
  5,10-Methylenetetrahydromethanopterin => 5,10-Methenyltetrahydromethanopterin. 5,10-Methylenetetrahydromethanopterin + NADP+ <=> 5,10-Methenyltetrahydromethanopterin + NADPH (R08059, EC 1.5.1.-). Catalysed by methylene-tetrahydromethanopterin dehydrogenase: MSC49_01160.
  Formaldehyde => 5,10-Methylenetetrahydromethanopterin. 5,6,7,8-Tetrahydromethanopterin + Formaldehyde <=> 5,10-Methylenetetrahydromethanopterin + H2O (R08058, EC 4.2.1.147). Catalysed by 5,6,7,8-tetrahydromethanopterin hydro-lyase: MSC49_01150, MSC49_12050, MSC49_12060, fae (MSC49_12380).

[Modules complete in this genome]
  Serine biosynthesis, glycerate-3P => serine (M00020)
  Cysteine biosynthesis, serine => cysteine (M00021)
  Formaldehyde assimilation, serine pathway (M00346)
  Citrate cycle, first carbon oxidation, oxaloacetate => 2-oxoglutarate (M00010)
  Citrate cycle, second carbon oxidation, 2-oxoglutarate => oxaloacetate (M00011)
  Glycolysis, core module involving three-carbon compounds (M00002)
  PRPP biosynthesis, ribose-5P => PRPP (M00005)
  Citrate cycle (TCA cycle, Krebs cycle) (M00009)
  Propanoyl-CoA metabolism, propanoyl-CoA => succinyl-CoA (M00741)
  Glycine cleavage system (M00621)
  Phosphate acetyltransferase-acetate kinase pathway, acetyl-CoA => acetate (M00579)
  Methane oxidation, methanotroph, methane => formaldehyde (M00174)
  CAM (Crassulacean acid metabolism), dark (M00168)
  Pyruvate oxidation, pyruvate => acetyl-CoA (M00307)
  CAM (Crassulacean acid metabolism), light (M00169)
